D-Glutamine and D-glutamate metabolism in Barnesiella intestinihominis YIT 11860
Subsystem of Barnesiella_intestinihominis_YIT_11860_SEED_model (LuisSoares/MMinte), a genome-scale metabolic model of Barnesiella intestinihominis YIT 11860. It holds 4 reactions and 8 genes.
The model file names no subsystems; reactions are grouped by the subsystem or pathway that their identifiers have in BiGG, VMH, KEGG or MetaCyc, so a group may be only a fragment of its pathway.

1. UDP-N-acetylmuramate:L-alanine ligase (ADP-forming) (rxn02286_c0), EC 6.3.2.8
   ATP + L-Alanine + UDP-MurNAc → ADP + Phosphate + H+ + UDP-N-acetylmuramoyl-L-alanine  (cytosol_0)
   Genes: fig|742726.3.peg.2937 or RefSeq.742726.3.ADLE01000009.CDS.101897.102544.rev

2. UDP-N-acetylmuramoyl-L-alanine:D-glutamate ligase(ADP-forming) (rxn02008_c0), EC 6.3.2.9
   ATP + D-Glutamate + UDP-N-acetylmuramoyl-L-alanine → ADP + Phosphate + H+ + UDP-N-acetylmuramoyl-L-alanyl-D-glutamate  (cytosol_0)
   Genes: fig|742726.3.peg.2934

3. glutamate racemase (rxn00193_c0), EC 5.1.1.3
   L-Glutamate ⇌ D-Glutamate  (cytosol_0)
   Genes: (fig|742726.3.peg.2072 or RefSeq.742726.3.ADLE01000014.CDS.189777.190622.rev) or (fig|742726.3.peg.1688 or RefSeq.742726.3.ADLE01000011.CDS.57321.58160.rev)

4. D glutamate hydro lyase cyclizing 5 oxo D proline forming (rxn01157_c0), EC 4.2.1.48
   D-Glutamate ⇌ H2O + 5-Oxo-D-proline  (cytosol_0)
   Genes: fig|742726.3.peg.1386